BovataMiyake (maureencarey/paradigm): Reactions with no subsystem
Organism: an organism or community that the file does not name
17 reactions and 6 genes.

- Ceramide 1 Sphinganinen C240 + H+ + NADPH + O2 -> Ceramide 2 Phytosphingosinen C240 + H2O + NADP+ in the cytoplasm. Ceramide 1 hydroxylase  24C, encoded by BOVATA_039080-t37_1-p1.
- 4-Methyl-2-oxopentanoate + H+ + Lipoamide -> S-(3-Methylbutanoyl)-dihydrolipoamide + CO2 in the cytoplasm. 4-Methyl-2-oxopentanoate:lipoamide oxidoreductase(decarboxylating and acceptor-2-methylpropanoylating) (EC 1.2.4.4), encoded by BOVATA_020840-t37_1-p1.
- Flavodoxin (oxidized) - obsolete + H+ + NADPH -> Flavodoxin (reduced) - obsolete + NADP+ in the cytoplasm. Flavodoxin reductase (NADPH) (EC 1.19.1.1), encoded by BOVATA_041620-t37_1-p1.
- Ceramide 1 Sphinganinen C260 + H+ + NADPH + O2 -> Ceramide 2 Phytosphingosinen C260 + H2O + NADP+ in the cytoplasm. Ceramide 1 hydroxylase  26C, encoded by BOVATA_039080-t37_1-p1.
- 0.04 Phosphatidylglycerol (Saureus) -> 0.02 Cardiolipin (Saureus) + Glycerol in the cytoplasm. Cardiolipin Synthase (Saureus), encoded by BOVATA_032390-t37_1-p1.
- Fused thiol:disulfide interchange protein (oxidized) + Reduced thioredoxin -> Fused thiol:disulfide interchange protein (reduced) + Oxidized thioredoxin in the cytoplasm. DsbD reductase, encoded by BOVATA_019740-t37_1-p1 or BOVATA_030490-t37_1-p1.
- 0.1364 L-Alanine [cytoplasm] + 0.1349 L-Arginine [cytoplasm] + 0.6245 L-Asparagine [cytoplasm] + 0.2994 L-Aspartate [cytoplasm] + 60.01 ATP [cytoplasm] + 0.0674 L-Cysteine [cytoplasm] + 0.1353 L-Glutamine [cytoplasm] + 0.3505 L-Glutamate [cytoplasm] + 0.1827 Glycine [cytoplasm] + 0.1063 L-Histidine [cytoplasm] + 0.3566 L-Isoleucine [cytoplasm] + 0.3405 L-Leucine [cytoplasm] + 0.5124 L-Lysine [cytoplasm] + 0.1019 L-Methionine [cytoplasm] + 0.1823 L-Phenylalanine [cytoplasm] + 0.1085 L-Proline [cytoplasm] + 0.3055 L-Serine [cytoplasm] + 0.2045 L-Threonine [cytoplasm] + 0.02095 L-Tryptophan [cytoplasm] + 0.1379 L-Tyrosine [cytoplasm] + 0.203 L-Valine [cytoplasm] -> 59.81 ADP [cytoplasm] + biomass [cytosol] + 59.81 H+ [cytoplasm] + 59.806 Phosphate [cytoplasm]. generic_biomass, no gene assigned.
- 0.1364 L-Alanyl-tRNA(Ala) [cytoplasm] + 0.1349 L-Arginyl-tRNA(Arg) [cytoplasm] + 0.6245 L-Asparaginyl-tRNA(Asn) [cytoplasm] + 0.2994 L-Aspartyl-tRNA(Asp) [cytoplasm] + 0.0674 L-Cysteinyl-tRNA(Cys) [cytoplasm] + 0.1 N Formylmethionyl tRNA [cytosol] + 0.1353 L-Glutaminyl-tRNA(Gln) [cytoplasm] + 0.3505 L-Glutamyl-tRNA(Glu) [cytoplasm] + 0.1827 Glycyl-tRNA(Gly) [cytoplasm] + 0.1063 L-Histidyl-tRNA(His) [cytoplasm] + 0.3566 L-Isoleucyl-tRNA(Ile) [cytoplasm] + 0.3405 L-Leucyl-tRNA(Leu) [cytoplasm] + 0.5124 L-Lysine-tRNA (Lys) [cytoplasm] + 0.1019 L-Methionyl-tRNA (Met) [cytoplasm] + 0.1823 L-Phenylalanyl-tRNA(Phe) [cytoplasm] + 0.1085 L-Prolyl-tRNA(Pro) [cytoplasm] + 0.3055 L-Seryl-tRNA(Ser) [cytoplasm] + 0.2045 L-Threonyl-tRNA(Thr) [cytoplasm] + 0.02095 L-Tryptophanyl-tRNA(Trp) [cytoplasm] + 0.1379 L-Tyrosyl-tRNA(Tyr) [cytoplasm] + 0.203 L-Valyl-tRNA(Val) [cytoplasm] -> protein [cytosol]. protein aggregate reaction for biomass, no gene assigned.
- 1 2 Diacyl sn glycerol ditetradecanoyl n C140 -> diacyl - phosphatidylglycerol (total) in the cytosol. dgl_prod3, no gene assigned.
- diacyl - phosphatidylglycerol (total) -> lipid in the cytosol. lipid aggregate reaction for biomass, no gene assigned.
- 1 2 Diacyl sn glycerol dihexadec 9 enoyl n C161 -> diacyl - phosphatidylglycerol (total) in the cytosol. dgl_prod6, no gene assigned.
- 1 2 Diacyl sn glycerol dioctadec 11 enoyl n C181 -> diacyl - phosphatidylglycerol (total) in the cytosol. dgl_prod8, no gene assigned.
- 1 2 Diacyl sn glycerol dioctadecanoyl n C180 -> diacyl - phosphatidylglycerol (total) in the cytosol. dgl_prod7, no gene assigned.
- diacylglycerols (total) -> diacyl - phosphatidylglycerol (total) in the cytosol. dgl_prod1, no gene assigned.
- 1 2 Diacyl sn glycerol ditetradec 7 enoyl n C141 -> diacyl - phosphatidylglycerol (total) in the cytosol. dgl_prod4, no gene assigned.
- 1 2 Diacyl sn glycerol dihexadecanoyl n C160 -> diacyl - phosphatidylglycerol (total) in the cytosol. dgl_prod5, no gene assigned.
- 1 2 Diacyl sn glycerol didodecanoyl n C120 -> diacyl - phosphatidylglycerol (total) in the cytosol. dgl_prod2, no gene assigned.

Genes: BOVATA_039080-t37_1-p1, BOVATA_020840-t37_1-p1, BOVATA_041620-t37_1-p1, BOVATA_032390-t37_1-p1, BOVATA_019740-t37_1-p1, BOVATA_030490-t37_1-p1